erythro-tetrahydrobiopterin biosynthesis I in Roseicyclus elongatus
Subsystem of Roseibacterium-elongatum (paromita98/RECONSTRUCTION-OF-GENOME-SCALE-METABOLIC-MODEL), a genome-scale metabolic model of Roseicyclus elongatus. It holds 5 reactions and 1 gene.

1. GTP 7,8-8,9-dihydrolase, EC 3.5.4.16
   H2O + GTP => 2 H+ + Formate + 7,8-Dihydroneopterin 3'-triphosphate  (cytosol)
   Genes: NZ_CP004372_1_3192279_3191326

2. formamidopyrimidine nucleoside triphosphate amidohydrolase, EC 3.5.4.16
   H2O + Formamidopyrimidine nucleoside triphosphate <=> H+ + Formate + 2,5-Diaminopyrimidine nucleoside triphosphate  (cytosol)
   Genes: NZ_CP004372_1_3192279_3191326

3. 2,5-Diaminopyrimidine nucleoside triphosphate mutase, EC 3.5.4.16
   2,5-Diaminopyrimidine nucleoside triphosphate <=> 2,5-Diamino-6-(5'-triphosphoryl-3',4'-trihydroxy-2'-oxopentyl)- amino-4-oxopyrimidine  (cytosol)
   Genes: NZ_CP004372_1_3192279_3191326

4. 2-Amino-4-hydroxy-6-(erythro-1,2,3-trihydroxypropyl) dihydropteridine triphosphate hydrolase, EC 3.5.4.16
   2,5-Diamino-6-(5'-triphosphoryl-3',4'-trihydroxy-2'-oxopentyl)- amino-4-oxopyrimidine => H2O + 7,8-Dihydroneopterin 3'-triphosphate  (cytosol)
   Genes: NZ_CP004372_1_3192279_3191326

5. GTP 8,9-hydrolase, EC 3.5.4.16
   H2O + GTP => H+ + Formamidopyrimidine nucleoside triphosphate  (cytosol)
   Genes: NZ_CP004372_1_3192279_3191326